Lactobacillus coryniformis subsp. coryniformis CECT 5711 (Tjmoutinho/Lactobacillus): Pentose phosphate pathway
Organism: Loigolactobacillus coryniformis subsp. coryniformis CECT 5711
15 reactions and 19 genes.
The model file names no subsystems; reactions are grouped by the subsystem or pathway that their identifiers have in BiGG, VMH, KEGG or MetaCyc, so a group may be only a fragment of its pathway.

reaction | equation | compartment | EC | gene rule | PMID
rxn00772_c: ATP:D-ribose 5-phosphotransferase | ATP + D-Ribose <=> ADP + H+ + ribose-5-phosphate | cytosol | 2.7.1.15 | 1185325_._3_._peg_._57 | -
rxn00770_c: ATP:D-ribose-5-phosphate diphosphotransferase | ATP + ribose-5-phosphate <=> AMP + H+ + PRPP | cytosol | 2.7.6.1 | 1185325_._3_._peg_._1040 or 1185325_._3_._peg_._706 | -
rxn01200_c: Sedoheptulose-7-phosphate:D-glyceraldehyde-3-phosphate glycolaldehyde transferase | Glyceraldehyde3-phosphate + Sedoheptulose7-phosphate <=> ribose-5-phosphate + D-Xylulose5-phosphate | cytosol | 2.2.1.1 | 1185325_._3_._peg_._1188 | -
rxn00778_c: D-Ribose 1,5-phosphomutase | Ribose 1-phosphate <=> ribose-5-phosphate | cytosol | 5.4.2.2, 5.4.2.7 | 1185325_._3_._peg_._415 | -
rxn01116_c: D-Ribulose-5-phosphate 3-epimerase | D-Ribulose5-phosphate <=> D-Xylulose5-phosphate | cytosol | 5.1.3.1 | 1185325_._3_._peg_._351 or 1185325_._3_._peg_._2054 | -
rxn01187_c: D-Xylulose 5-phosphate D-glyceraldehyde-3-phosphate-lyase (adding phosphate; acetyl-phosphate-forming) | Phosphate + D-Xylulose5-phosphate => H2O + Glyceraldehyde3-phosphate + Acetylphosphate | cytosol | 4.1.2.22, 4.1.2.9 | 1185325_._3_._peg_._1585 | -
rxn01333_c: sedoheptulose-7-phosphate:D-glyceraldehyde-3-phosphate glyceronetransferase | Glyceraldehyde3-phosphate + Sedoheptulose7-phosphate <=> D-fructose-6-phosphate + D-Erythrose4-phosphate | cytosol | 2.2.1.2 | 1185325_._3_._peg_._2590 or 1185325_._3_._peg_._472 | -
rxn00784_c: 2-deoxy-D-ribose-5-phosphate acetaldehyde-lyase (D-glyceraldehyde-3-phosphate-forming) | deoxyribose-5-phosphate <=> Acetaldehyde + Glyceraldehyde3-phosphate | cytosol | 4.1.2.4 | 1185325_._3_._peg_._520 | -
rxn01123_c: ATP:2-dehydro-3-deoxy-D-gluconate 6-phosphotransferase | ATP + 2-keto-3-deoxygluconate <=> ADP + H+ + 2-Keto-3-deoxy-6-phosphogluconate | cytosol | 2.7.1.178, 2.7.1.45 | 1185325_._3_._peg_._1463 or 1185325_._3_._peg_._151 | -
rxn08647_c: ATP:(R)-glycerate 2-phosphotransferase | ATP + Glycerate <=> ADP + H+ + 2-Phospho-D-glycerate | cytosol | 2.7.1.-, 2.7.1.165, 2.7.1.31 | 1185325_._3_._peg_._998 | -
rxn01987_c: Deoxyribokinase | ADP + H+ + deoxyribose-5-phosphate <=> ATP + Thyminose | cytosol | 2.7.1.15 | 1185325_._3_._peg_._57 | -
rxn01275_c: ATP:D-Gluconate 6-phosphotransferase | ATP + GLCN <=> ADP + H+ + 6-Phospho-D-gluconate | cytosol | 2.7.1.12 | 1185325_._3_._peg_._1082 or 1185325_._3_._peg_._1082 | -
rxn01115_c: 6-Phospho-D-gluconate:NADP+ 2-oxidoreductase (decarboxylating) | NADP + 6-Phospho-D-gluconate => NADPH + CO2 + D-Ribulose5-phosphate | cytosol | 1.1.1.351, 1.1.1.44 | 1185325_._3_._peg_._2421 or 1185325_._3_._peg_._308 | -
rxn01975_c: beta-D-Glucose-6-phosphate:NADP+ 1-oxoreductase | NADP + beta-D-Glucose 6-phosphate <=> NADPH + H+ + 6-phospho-D-glucono-1-5-lactone | cytosol | 1.1.1.49 | 1185325_._3_._peg_._2225 | -
rxn01476_c: 6-Phospho-D-glucono-1,5-lactone lactonohydrolase | H2O + 6-phospho-D-glucono-1-5-lactone => H+ + 6-Phospho-D-gluconate | cytosol | 3.1.1.31 | 1185325_._3_._peg_._1613 | -